One subsystem of model_w_kdg_ex (C-CoMP-STC/GEM-mit1002), a genome-scale metabolic model of an organism or community that the file does not name: 8 reactions and 11 genes.
The model file names no subsystems; reactions are grouped by the subsystem or pathway that their identifiers have in BiGG, VMH, KEGG or MetaCyc, so a group may be only a fragment of its pathway.

1. Lactose galactohydrolase, EC 3.2.1.23, 3.2.1.108
   H2O + LACT ⇌ D-Glucose + Galactose  (cytosol)
   Genes: G_WP_049588403.1 [WP_049588403.1]

2. Amylomaltase (maltohexaose), EC 2.4.1.25
   Maltose + Maltohexaose ⇌ D-Glucose + Maltoheptaose  (cytosol)
   Genes: malQ [WP_049587596.1]

3. Acetyl-CoA:maltose O-acetyltransferase, EC 2.3.1.79
   Acetyl-CoA + Maltose → CoA + Acetyl-maltose  (cytosol)
   Genes: G_WP_049586820.1 [WP_049586820.1]

4. ATP:D-fructose 6-phosphotransferase, EC 2.7.1.4, 2.7.1.1
   ATP + D-Fructose → ADP + H+ + D-fructose-6-phosphate  (cytosol)
   Genes: scrK [WP_049585734.1]

5. D-mannose-6-phosphate aldose-ketose-isomerase, EC 5.3.1.8
   D-mannose-6-phosphate ⇌ D-fructose-6-phosphate  (cytosol)
   Genes: algA [WP_049586730.1] or manA [KHT61264.1]

6. Glycerone phosphate phosphohydrolase (alkaline optimum), EC 3.1.3.2, 3.1.3.1
   H2O + Glycerone-phosphate → Phosphate + Glycerone  (cytosol)
   Genes: G_WP_049587995.1 [WP_049587995.1] or G_WP_049586043.1 [WP_049586043.1] or pecpul1_hp [WP_014949867.1] or G_WP_049586739.1 [WP_049586739.1]

7. Maltodextrin phosphorylase (maltohexaose)
   Phosphate + Maltohexaose ⇌ Glucose-1-phosphate + Maltopentaose  (cytosol)
   Genes: G_WP_049588978.1 [WP_049588978.1]

8. Maltodextrin phosphorylase (maltopentaose)
   Phosphate + Maltopentaose ⇌ Glucose-1-phosphate + Maltotetraose  (cytosol)
   Genes: G_WP_049588978.1 [WP_049588978.1]

Subsystem: Alternate Carbon Metabolism